One subsystem of Path2Models BMID000000140500, a genome-scale metabolic model of Bacillus cereus var. anthracis (strain CI): 26 reactions and 83 genes.
The model assigns no subsystems; reactions are grouped by the KEGG pathway of their KEGG reaction, so a group may be only a fragment of its pathway. Arrows are two-way because the pipeline did not curate directions.

1. D-fructose-1,6-bisphosphate D-glyceraldehyde-3-phosphate-lyase (glycerone-phosphate-forming), EC 4.1.2.13
   D-fructofuranose 1,6-bisphosphate(4-) <=> D-glyceraldehyde 3-phosphate + glycerone phosphate  (intracellular)
   Genes: BACI_c24850 or BACI_c53300 or MetaCyc_GHO7_2875_MONOMER or MetaCyc_GHO7_2431_MONOMER or MetaCyc_GHO7_5224_MONOMER

2. ATP:glycerone phosphotransferase, EC 2.7.1.29
   H(+) + ADP + glycerone phosphate <=> ATP + glycerone  (intracellular)
   Genes: BACI_c10010 or BACI_c10030 or MetaCyc_GHO7_977_MONOMER or MetaCyc_GHO7_979_MONOMER

3. ATP:D-fructose-6-phosphate 1-phosphotransferase, EC 2.7.1.11
   H(+) + D-fructofuranose 1,6-bisphosphate(4-) + ADP <=> ATP + beta-D-fructofuranose 6-phosphate(2-)  (intracellular)
   Genes: BACI_c45910 or BACI_c49670 or BACI_c53280 or MetaCyc_GHO7_4498_MONOMER

4. D-Fructose-1,6-bisphosphate 1-phosphohydrolase, EC 3.1.3.11
   H2O + D-fructofuranose 1,6-bisphosphate(4-) <=> beta-D-fructofuranose 6-phosphate(2-) + phosphate  (intracellular)
   Genes: BACI_c49670 or BACI_c53280 or BACI_c45910 or MetaCyc_GHO7_4869_MONOMER or MetaCyc_GHO7_5222_MONOMER

5. 3-Phosphoserine:2-oxoglutarate aminotransferase, EC 2.6.1.52
   2-oxoglutarate + O-phospho-L-serine <=> 3-phospho-hydroxypyruvate + L-glutamate  (intracellular)
   Genes: BACI_c32180 or MetaCyc_GHO7_3153_MONOMER

6. 3-Phospho-D-glycerate:NAD+ 2-oxidoreductase, EC 1.1.1.95
   H(+) + NADH(2-) + 3-phospho-hydroxypyruvate <=> 3-phospho-D-glycerate + NAD(+)  (intracellular)
   Genes: BACI_c32170 or MetaCyc_GHO7_1424_MONOMER

7. 2-Phospho-D-glycerate 2,3-phosphomutase, EC 5.4.2.1, 5.4.2.4
   3-phospho-D-glycerate <=> 2-phospho-D-glycerate  (intracellular)
   Genes: BACI_c17470 or BACI_c20060 or BACI_c20370 or BACI_c24600 or BACI_c34380 or BACI_c36960 or BACI_c49760 or BACI_c51180 or MetaCyc_GHO7_1708_MONOMER or MetaCyc_GHO7_3370_MONOMER or MetaCyc_GHO7_3817_MONOMER or MetaCyc_GHO7_4255_MONOMER or MetaCyc_GHO7_4878_MONOMER or MetaCyc_GHO7_1959_MONOMER or MetaCyc_GHO7_1990_MONOMER or MetaCyc_GHO7_2406_MONOMER or MetaCyc_GHO7_3628_MONOMER or MetaCyc_GHO7_5015_MONOMER

8. 2-phospho-D-glycerate hydro-lyase (phosphoenolpyruvate-forming), EC 4.2.1.11
   H2O + phosphoenolpyruvate <=> 2-phospho-D-glycerate  (intracellular)
   Genes: BACI_c51170 or MetaCyc_GHO7_5014_MONOMER

9. (S)-malate:NAD+ oxidoreductase, EC 1.1.1.299, 1.1.1.37, 1.1.1.38
   H(+) + NADH(2-) + oxaloacetate <=> NAD(+) + (S)-malate  (intracellular)
   Genes: BACI_c45840 or MetaCyc_GHO7_4491_MONOMER or MetaCyc_GHO7_4502_MONOMER

10. Formate:NAD+ oxidoreductase, EC 1.2.1.2
   formate + NAD(+) <=> NADH(2-) + CO(2)  (intracellular)
   Genes: BACI_c05980 or BACI_c35170 or MetaCyc_GHO7_581_MONOMER or MetaCyc_GHO7_582_MONOMER or MetaCyc_GHO7_3446_MONOMER or MetaCyc_GHO7_3449_MONOMER

11. pyruvate:ferredoxin 2-oxidoreductase (CoA-acetylating), EC 1.2.7.-, 1.2.7.1
   H(+) + CO(2) + reduced ferredoxin + acetyl-CoA(4-) <=> CoA + oxidized ferredoxin + pyruvate  (intracellular)
   Genes: BACI_c05030 or BACI_c27350 or BACI_c27360 or BACI_c27370 or BACI_c27380 or BACI_c39260 or BACI_c39270 or BACI_c39280 or BACI_c39290 or BACI_c41290 or MetaCyc_GHO7_3656_MONOMER

12. ATP:pyruvate,water phosphotransferase, EC 2.7.9.2
   H2O + pyruvate + ATP <=> 2 H(+) + AMP + phosphoenolpyruvate + phosphate  (intracellular)
   Genes: BACI_c30610 or BACI_c32800 or BACI_c45900 or MetaCyc_GHO7_2997_MONOMER

13. phosphate:oxaloacetate carboxy-lyase (adding phosphate;phosphoenolpyruvate-forming), EC 4.1.1.31
   H(+) + oxaloacetate + phosphate <=> CO(2) + H2O + phosphoenolpyruvate  (intracellular)
   Genes: BACI_c47670

14. formate:NADP+ oxidoreductase, EC 1.2.1.2, 1.2.1.43
   formate + NADP(+) <=> CO(2) + NADPH  (intracellular)
   Genes: BACI_c05980 or BACI_c35170

15. S-(hydroxymethyl)glutathione dehydrogenase, EC 1.-.-.-, 1.1.1.284
   H(+) + NADH(2-) + S-formylglutathionate(1-) <=> S-(hydroxymethyl)glutathione(1-) + NAD(+)  (intracellular)
   Genes: BACI_c30760

16. S-(hydroxymethyl)glutathione synthase, EC 4.4.1.22
   formaldehyde + glutathione <=> S-(hydroxymethyl)glutathione(1-)  (intracellular)

17. methanol:NAD+ oxidoreductase, EC 1.1.1.244
   H(+) + NADH(2-) + formaldehyde <=> methanol + NAD(+)  (intracellular)
   Genes: BACI_c08910 or BACI_c11930 or BACI_c29810 or BACI_c31050

18. Methanol:oxygen oxidereductase, EC 1.1.3.13
   hydrogen peroxide + formaldehyde <=> methanol + dioxygen  (intracellular)
   Genes: BACI_c08910 or BACI_c11930 or BACI_c29810 or BACI_c31050

19. methanol:ferricytochrome-c oxidoreductase, EC 1.1.2.7
   2 H(+) + 2 ferrocytochrome c + formaldehyde <=> methanol + 2 ferricytochrome c  (intracellular)
   Genes: BACI_c08910 or BACI_c11930 or BACI_c29810 or BACI_c31050

20. acetyl-CoA:phosphate acetyltransferase, EC 2.3.1.8
   CoA + acetyl phosphate(2-) <=> acetyl-CoA(4-) + phosphate  (intracellular)
   Genes: BACI_c53820 or MetaCyc_GHO7_5276_MONOMER

21. Acetate:CoA ligase (AMP-forming), EC 6.2.1.1
   diphosphate(3-) + AMP + acetyl-CoA(4-) <=> CoA + acetate + ATP  (intracellular)
   Genes: BACI_c25230 or BACI_c46410 or BACI_c46610 or MetaCyc_GHO7_2469_MONOMER or MetaCyc_GHO7_4548_MONOMER or MetaCyc_GHO7_4567_MONOMER

22. ATP:acetate phosphotransferase, EC 2.7.2.1, 2.7.2.15
   acetyl phosphate(2-) + ADP <=> acetate + ATP  (intracellular)
   Genes: BACI_c46330 or MetaCyc_GHO7_4540_MONOMER

23. O-phospho-L-serine phosphohydrolase, EC 3.1.3.2, 3.1.3.26, 3.1.3.3, 3.1.3.8
   H2O + O-phospho-L-serine <=> L-serine + phosphate  (intracellular)

24. 5,10-Methylenetetrahydrofolate:glycine hydroxymethyltransferase, EC 2.1.2.1
   (6R)-5,10-methylenetetrahydrofolate + H2O + glycine <=> L-serine + (6S)-5,6,7,8-tetrahydrofolate  (intracellular)
   Genes: BACI_c53100 or BACI_c41940 or MetaCyc_GHO7_1546_MONOMER or MetaCyc_GHO7_5204_MONOMER

25. 5,10-methylenetetrahydromethanopterin:glycine hydroxymethyltransferase, EC 2.1.2.-, 2.1.2.1
   H2O + glycine + 5,10-methylenetetrahydromethanopterin(3-) <=> L-serine + 5,6,7,8-tetrahydromethanopterin(3-)  (intracellular)
   Genes: BACI_c53100

26. L-Serine:glyoxylate aminotransferase, EC 2.6.1.45
   L-serine + glyoxylate <=> glycine + 3-hydroxypyruvate  (intracellular)
   Genes: BACI_c53100

Subsystem: Methane metabolism